beta-Alanine metabolism in Actinobacillus pleuropneumoniae L20
Subsystem of AGORA 1.03 Actinobacillus pleuropneumoniae L20, a genome-scale metabolic model of Actinobacillus pleuropneumoniae L20. It holds 3 reactions and 3 genes.

reaction | equation | compartment | EC | gene rule | PMID
ABUTD: Aminobutyraldehyde Dehydrogenase | 4-Aminobutanal + H2O + NAD+ => 4-Aminobutanoate + 2 H+ + NADH | cytosol | 1.2.1.-, 1.2.1.19, 1.2.1.3 | ((g.1403.peg.1497)) or ((g.1403.peg.935 or g.1403.peg.1005)) | -
ABUTR: 4-Aminobutyraldehyde:nad[c]+ oxidoreductase | 4-Aminobutanal + H2O + NADP+ <=> 4-Aminobutanoate + 2 H+ + NADPH | cytosol | - | g.1403.peg.1497 | -
BAMPPALDOX: Beta-Aminopropion Aldehyde:NAD+ Oxidoreductase | beta-Aminopropion aldehyde + H2O + NAD+ => beta-alanine + 2 H+ + NADH | cytosol | - | g.1403.peg.1497 | -

Genes: g.1403.peg.1497, g.1403.peg.935, g.1403.peg.1005